One subsystem of AGORA2 Campylobacter jejuni subsp jejuni LMG 23269, a genome-scale metabolic model of Campylobacter jejuni subsp jejuni LMG 23269, version 2.01: 4 reactions and 1 gene.

- CMP-N-acetyl-beta-neuraminate(2-) + ganglioside GM1 <=> CMP + GD1b + H+ in the cytosol. GD1b synthase, encoded by CJE114_RS03665.
- N-Acetyl-D-galactosaminyl-1,4-beta-N-acetylneuraminyl-2,3-alpha-D- galactosyl-1,4-beta-D-glucosylceramide + CMP-N-acetyl-beta-neuraminate(2-) <=> CMP + GD2 + H+ in the cytosol. GD2 synthase, encoded by CJE114_RS03665.
- CMP-N-acetyl-beta-neuraminate(2-) + GT1a <=> CMP + GQ1 + H+ in the cytosol. GQ1 synthase, encoded by CJE114_RS03665.
- CMP-N-acetyl-beta-neuraminate(2-) + N-acetylneuraminosyl-D-galactosyl-N-acetyl-D-galactosaminyl-(N-acetylneuraminosyl)-D-galactosyl-D-glucosylceramide dianion <=> CMP + GT1b + H+ in the cytosol. GT1b synthase, encoded by CJE114_RS03665.

Subsystem: O-glycan degradation